One subsystem of blankName (saracardoso/Metabolic_Models), a genome-scale metabolic model of Homo sapiens: 13 reactions and 29 genes.

reaction | equation | compartment | EC | gene rule | PMID
MAR04537 | O2 + tetrahydrobiopterin + tryptophan => 4alpha-hydroxytetrahydrobiopterin + 5-hydroxy-L-tryptophan | cytosol | 1.14.16.4 | TPH1 or TPH2 | -
MAR04545 | 5-hydroxy-L-tryptophan + H+ => CO2 + serotonin | cytosol | 4.1.1.28 | DDC | 11513473
MAR04546 | acetyl-CoA + serotonin => CoA + H+ + N-acetyl-serotonin | cytosol | 2.3.1.87 | AANAT | -
MAR04547 | N-acetyl-serotonin + SAM => H+ + melatonin + SAH | cytosol | 2.1.1.4 | ASMT | -
MAR04550 | melatonin + O2 => formyl-N-acetyl-5-methoxykynurenamine | cytosol | 1.13.11.52 | IDO1 or IDO2 | 12044950, 12044950 Closed in the default model.
MAR04552 | hydroxide + melatonin => melatonin radical | cytosol | - | - | 12044950 Closed in the default model.
MAR04558 | H2O + O2 + serotonin => 5-hydroxyindoleacetaldehyde + H+ + H2O2 + NH3 | cytosol | 1.4.3.4 | MAOB or MAOA | -
MAR04559 | 5-hydroxyindoleacetaldehyde + H2O + NAD+ => 5-hydroxyindoleacetate + 2 H+ + NADH | cytosol | 1.2.1.3 | ALDH3A2 or ALDH2 or ALDH1B1 or ALDH9A1 or ALDH7A1 | 8155713, 8605195 Closed in the default model.
MAR04560 | 5-hydroxyindoleacetaldehyde + H2O + O2 => 5-hydroxyindoleacetate + H+ + H2O2 | cytosol | 1.2.3.1 | AOX1 | 11569919, 16143537
MAR04561 | 5-hydroxyindoleacetaldehyde + H+ + NADPH <=> 5-hydroxytryptophol + NADP+ | cytosol | 1.1.1.1 | ADHFE1 or ADH6 or ADH1A or ADH7 or ADH1B or ADH5 or ADH4 or ADH1C | 10336614, 10336614, 10336614
MAR04563 | 5-hydroxytryptophol + SAM => 5-methoxytryptophol + H+ + SAH | cytosol | 2.1.1.6 | COMT or LRRC51 or TOMT | 7743212, 11821057
MAR04548 | 6-hydroxymelatonin + H+ => hydroxide + melatonin | cytosol | 1.14.14.1 | CYP1B1 or CYP1A1 or CYP1A2 | 12044950 Closed in the default model.
MAR04553 | cyclic-3-hydroxymelatonin + H2O => hydroxide + melatonin radical | cytosol | - | - | 12044950 Closed in the default model.

Subsystem: Serotonin and melatonin biosynthesis